SRR9274770.asm1 (Gibbons-Lab/2021_microbiome_course_data): Murein Recycling
Organism: an organism or community that the file does not name
31 reactions and 16 genes.
The model file names no subsystems; reactions are grouped by the subsystem or pathway that their identifiers have in BiGG, VMH, KEGG or MetaCyc, so a group may be only a fragment of its pathway.

1. D-alanine-D-alanine dipeptidase, EC 3.4.13.22
   D-Alanyl-D-alanine + H2O -> 2 D-Alanine  (cytosol)
   Genes: k79_92_7

2. D alanine D alanine dipeptidase, EC 3.4.13.22
   D-Alanyl-D-alanine + H2O -> 2 D-Alanine  (periplasm)
   Genes: k79_36_28

3. L-alanyl-gamma-glutamate epimerase, EC 5.1.1.20
   L-alanine-D-glutamate <-> L-alanine-L-glutamate  (cytosol)

4. L-alanyl-gamma-L-glutamate peptidase, EC 3.4.13.18
   L-alanine-L-glutamate + H2O -> L-Alanine + L-Glutamate  (cytosol)
   Genes: k79_105_8

5. Murein D,D-endopeptidase (murein5px4p) (periplasm)
   H2O + Two disacharide linked murein units, pentapeptide crosslinked tetrapeptide (A2pm->D-ala) (middle of chain) -> Two linked disacharide pentapeptide and tetrapeptide murein units (uncrosslinked, middle of chain)  (periplasm)
   Genes: k79_287_52 or k79_43_23

6. Murein D,D-endopeptidase (murein4px4px4p) (periplasm)
   H2O + Three disacharide linked murein units (tetrapeptide crosslinked tetrapeptide (A2pm->D-ala) & tetrapeptide corsslinked tetrapeptide (A2pm->D-ala)) (middle of chain) -> Three disacharide linked murein units (tetrapeptide crosslinked tetrapeptide (A2pm->D-ala), one uncrosslinked tetrapaptide) (middle of chain)  (periplasm)
   Genes: k79_287_52 or k79_43_23

7. Murein lytic transglycosylase (murein4px4p4p) (periplasm)
   Three disacharide linked murein units (tetrapeptide crosslinked tetrapeptide (A2pm->D-ala), one uncrosslinked tetrapaptide) (middle of chain) -> N-Acetyl-D-glucosamine(anhydrous)N-Acetylmuramyl-tetrapeptide + Two disacharide linked murein units, tetrapeptide corsslinked tetrapeptide (A2pm->D-ala) (middle of chain)  (periplasm)
   Genes: k79_234_40 or k79_274_60 or k79_43_26

8. N-Acetyl-D-glucosamine(anhydrous)N-Acetylmuramyl-tetrapeptide amidase (periplasm)
   N-Acetyl-D-glucosamine(anhydrous)N-Acetylmuramyl-tetrapeptide + H2O -> L-alanine-D-glutamate-meso-2,6-diaminoheptanedioate-D-alanine + N-Acetyl-D-glucosamine(anhydrous)N-Acetylmuramic acid  (periplasm)
   Genes: k79_78_33

9. Tetrapeptide L,D-carboxypeptidase (periplasm)
   L-alanine-D-glutamate-meso-2,6-diaminoheptanedioate-D-alanine + H2O -> L-alanine-D-glutamate-meso-2,6-diaminoheptanedioate + D-Alanine  (periplasm)
   Genes: k79_287_52

10. Tripeptide (LalaDgluMdap) transport via ABC system (periplasm)
   L-alanine-D-glutamate-meso-2,6-diaminoheptanedioate [periplasm] + ATP [cytosol] + H2O [cytosol] -> L-alanine-D-glutamate-meso-2,6-diaminoheptanedioate [cytosol] + ADP [cytosol] + H+ [cytosol] + Phosphate [cytosol]

11. UDP-N-acetylmuramate:L-alanyl-gamma-D-glutamyl-meso-diaminopimelate ligase
   L-alanine-D-glutamate-meso-2,6-diaminoheptanedioate + ATP + UDP-N-acetylmuramate -> ADP + H+ + Phosphate + UDP-N-acetylmuramoyl-L-alanyl-D-gamma-glutamyl-meso-2,6-diaminopimelate  (cytosol)
   Genes: k79_101_2

12. N-Acetyl-D-glucosamine(anhydrous)N-Acetylmuramyl-tetrapeptide L,D-carboxypeptidase (periplasmic)
   N-Acetyl-D-glucosamine(anhydrous)N-Acetylmuramyl-tetrapeptide + H2O -> D-Alanine + N-Acetyl-D-glucosamine(anhydrous)N-Acetylmuramyl-tripeptide  (periplasm)
   Genes: k79_287_52

13. N-Acetyl-D-glucosamine(anhydrous)N-Acetylmuramyl-tripeptide amidase (periplasm)
   N-Acetyl-D-glucosamine(anhydrous)N-Acetylmuramyl-tripeptide + H2O -> L-alanine-D-glutamate-meso-2,6-diaminoheptanedioate + N-Acetyl-D-glucosamine(anhydrous)N-Acetylmuramic acid  (periplasm)
   Genes: k79_78_33

14. GlcNAc-anhMurNAc tripeptide transport in via proton symport (periplasm)
   N-Acetyl-D-glucosamine(anhydrous)N-Acetylmuramyl-tripeptide [periplasm] + H+ [periplasm] -> N-Acetyl-D-glucosamine(anhydrous)N-Acetylmuramyl-tripeptide [cytosol] + H+ [cytosol]

15. N-Acetyl-D-glucosamine(anhydrous)N-Acetylmuramyl-tripeptide amidase
   N-Acetyl-D-glucosamine(anhydrous)N-Acetylmuramyl-tripeptide + H2O -> L-alanine-D-glutamate-meso-2,6-diaminoheptanedioate + N-Acetyl-D-glucosamine(anhydrous)N-Acetylmuramic acid  (cytosol)
   Genes: k79_78_33

16. N-Acetyl-D-glucosamine(anhydrous)N-Acetylmuramyl beta -1,4-N-acetylglucosaminidase
   N-Acetyl-D-glucosamine(anhydrous)N-Acetylmuramic acid + H2O -> N-Acetyl-D-glucosamine + 1,6-anhydrous-N-Acetylmuramate  (cytosol)
   Genes: k79_165_31 or k79_92_58

17. N-acetylglucosamine kinase, EC 2.7.1.59
   N-Acetyl-D-glucosamine + ATP -> N-Acetyl-D-glucosamine 6-phosphate + ADP + H+  (cytosol)
   Genes: k79_35_41

18. 1,6-anhydrous-N-Acetylmuramate kinase
   1,6-anhydrous-N-Acetylmuramate + ATP + H2O -> N-acetylmuramate 6-phosphate + ADP + H+  (cytosol)
   Genes: k79_35_103

19. N-Acetyl-D-glucosamine(anhydrous)N-Acetylmuramyl-tripeptide beta -1,4-N-acetylglucosaminidase
   N-Acetyl-D-glucosamine(anhydrous)N-Acetylmuramyl-tripeptide + H2O -> N-Acetyl-D-glucosamine + 1,6-anhydrous-N-Acetylmuramyl-tripeptide  (cytosol)
   Genes: k79_165_31 or k79_92_58

20. Anhydrous-N-Acetylmuramyl-tripeptide amidase
   1,6-anhydrous-N-Acetylmuramyl-tripeptide + H2O -> L-alanine-D-glutamate-meso-2,6-diaminoheptanedioate + 1,6-anhydrous-N-Acetylmuramate  (cytosol)
   Genes: k79_78_33

21. GlcNAc-anhMurNAc tetrapeptide transport in via proton symport (periplasm)
   N-Acetyl-D-glucosamine(anhydrous)N-Acetylmuramyl-tetrapeptide [periplasm] + H+ [periplasm] -> N-Acetyl-D-glucosamine(anhydrous)N-Acetylmuramyl-tetrapeptide [cytosol] + H+ [cytosol]

22. N-Acetyl-D-glucosamine(anhydrous)N-Acetylmuramyl-tetrapeptide amidase
   N-Acetyl-D-glucosamine(anhydrous)N-Acetylmuramyl-tetrapeptide + H2O -> L-alanine-D-glutamate-meso-2,6-diaminoheptanedioate-D-alanine + N-Acetyl-D-glucosamine(anhydrous)N-Acetylmuramic acid  (cytosol)
   Genes: k79_78_33

23. UDP-N-acetylmuramate:L-alanyl-gamma-D-glutamyl-meso-diaminopimelate-D-alanine ligase
   L-alanine-D-glutamate-meso-2,6-diaminoheptanedioate-D-alanine + ATP + UDP-N-acetylmuramate -> ADP + H+ + Phosphate + UDP-N-acetylmuramoyl-L-alanyl-D-gamma-glutamyl-meso-2,6-diaminopimelate-D-alanine  (cytosol)
   Genes: k79_101_2

24. UDP-N-acetylmuramoyl-L-alanyl-D-gamma-glutamyl-meso-2,6-diaminopimelate-D-alanine L,D-carboxypeptidase
   H2O + UDP-N-acetylmuramoyl-L-alanyl-D-gamma-glutamyl-meso-2,6-diaminopimelate-D-alanine -> D-Alanine + UDP-N-acetylmuramoyl-L-alanyl-D-gamma-glutamyl-meso-2,6-diaminopimelate  (cytosol)

25. N-Acetyl-D-glucosamine(anhydrous)N-Acetylmuramyl-tetrapeptide beta -1,4-N-acetylglucosaminidase
   N-Acetyl-D-glucosamine(anhydrous)N-Acetylmuramyl-tetrapeptide + H2O -> N-Acetyl-D-glucosamine + 1,6-anhydrous-N-Acetylmuramyl-tetrapeptide  (cytosol)
   Genes: k79_165_31 or k79_92_58

26. Anhydrous-N-Acetylmuramyl-tetrapeptide amidase
   1,6-anhydrous-N-Acetylmuramyl-tetrapeptide + H2O -> L-alanine-D-glutamate-meso-2,6-diaminoheptanedioate-D-alanine + 1,6-anhydrous-N-Acetylmuramate  (cytosol)
   Genes: k79_78_33

27. Murein D,D-endopeptidase (murein4px4p) (periplasm)
   H2O + Two disacharide linked murein units, tetrapeptide corsslinked tetrapeptide (A2pm->D-ala) (middle of chain) -> Two linked disacharide tetrapeptide murein units (uncrosslinked, middle of chain)  (periplasm)
   Genes: k79_287_52 or k79_43_23

28. Murein lytic transglycosylase (murein4p4p) (periplasm)
   Two linked disacharide tetrapeptide murein units (uncrosslinked, middle of chain) -> 2 N-Acetyl-D-glucosamine(anhydrous)N-Acetylmuramyl-tetrapeptide  (periplasm)
   Genes: k79_234_40 or k79_274_60 or k79_43_26

29. Murein L,D-endopeptidase (murein5px3p) (periplasm)
   H2O + Two disacharide linked murein units, pentapeptide corsslinked tripeptide (A2pm->A2pm) (middle of chain) -> Two linked disacharide pentapeptide and tripeptide murein units (uncrosslinked, middle of chain)  (periplasm)
   Genes: k79_210_1 or k79_43_23 or k79_44_8

30. Murein lytic transglycosylase (murein4p3p) (periplasm)
   Two linked disacharide tetrapeptide and tripeptide murein units (uncrosslinked, middle of chain) -> N-Acetyl-D-glucosamine(anhydrous)N-Acetylmuramyl-tripeptide + N-Acetyl-D-glucosamine(anhydrous)N-Acetylmuramyl-tetrapeptide  (periplasm)
   Genes: k79_234_40 or k79_274_60 or k79_43_26

31. Murein lytic transglycosylase (murein3p3p) (periplasm)
   Two linked disacharide tripeptide murein units (uncrosslinked, middle of chain) -> 2 N-Acetyl-D-glucosamine(anhydrous)N-Acetylmuramyl-tripeptide  (periplasm)
   Genes: k79_234_40 or k79_274_60 or k79_43_26